Nucleotide interconversion in Escherichia coli 4 1 47FAA
Subsystem of AGORA2 Escherichia coli 4 1 47FAA, a genome-scale metabolic model of Escherichia coli 4 1 47FAA, version 2.01. It holds 77 reactions and 54 genes.

1. 2,3-Cyclic UMP 3-nucleotidohydrolase (23PDE2), EC 3.1.4.16
   2,3-cyclic UMP(1-) + H2O → 3-UMP(2-) + H+  (cytosol)
   Genes: HMPREF0986_00740

2. 2,3-Cyclic CMP 3-nucleotidohydrolase (23PDE4), EC 3.1.4.16
   2,3-Cyclic CMP + H2O → 3-cmp + H+  (cytosol)
   Genes: HMPREF0986_00740

3. 2,3-Cyclic AMP 3-nucleotidohydrolase (23PDE7), EC 3.1.4.16
   2,3-Cyclic AMP + H2O → 3-AMP(2-) + H+  (cytosol)
   Genes: HMPREF0986_00740

4. 2,3-Cyclic GMP 3-nucleotidohydrolase (23PDE9), EC 3.1.4.16
   2,3-Cyclic GMP + H2O → 3-GMP + H+  (cytosol)
   Genes: HMPREF0986_00740

5. Adenylate Kinase (ADK1), EC 2.7.4.3
   AMP + ATP ⇌ 2 ADP  (cytosol)
   Genes: 1127356.4.265_17.peg

6. adenylate kinase (Inorganic triphosphate) (ADK2), EC 2.7.4.3
   AMP + triphosphate(5-) ⇌ ADP + Diphosphate  (cytosol)
   Genes: HMPREF0986_00246

7. Adentylate Kinase (GTP) (ADK3), EC 2.7.4.10, 2.7.4.4
   AMP + GTP ⇌ ADP + GDP  (cytosol)
   Genes: 1127356.4.265_17.peg

8. Adenylate Cyclase (ADNCYC), EC 4.6.1.1
   ATP → 3,5-cyclic AMP(1-) + Diphosphate  (cytosol)
   Genes: (HMPREF0986_04914 or HMPREF0986_02042) or (HMPREF0986_02042 or HMPREF0986_04914)

9. ADPribose Diphosphatase (ADPRDP), EC 3.6.1.13
   ADPribose + H2O → AMP + 2 H+ + alpha-D-Ribose 5-phosphate  (cytosol)
   Genes: HMPREF0986_02024

10. AMP nucleosidase (AMPN), EC 3.2.2.4
   AMP + H2O → Adenine + alpha-D-Ribose 5-phosphate  (cytosol)
   Genes: HMPREF0986_03613

11. adenine deaminase (ADD), EC 3.5.4.2
   Adenine + H2O + H+ → Hypoxanthine + Ammonium  (cytosol)
   Genes: HMPREF0986_04640

12. hypoxanthine dehydrogenase (HXAND), EC 1.17.1.4
   H2O + Hypoxanthine + NAD+ → H+ + NADH + Xanthine  (cytosol)
   Genes: (HMPREF0986_00042 or HMPREF0986_00041) or HMPREF0986_01391 or HMPREF0986_01392 or HMPREF0986_01393

13. Purine-Nucleoside Phosphorylase (Xanthosine) (PUNP7), EC 2.4.2.-, 2.4.2.1
   phosphate + xanthosine ⇌ alpha-D-Ribose 1-phosphate + Xanthine  (cytosol)
   Genes: HMPREF0986_02643

14. Purine-Nucleoside Phosphorylase (Adenosine) (PUNP1), EC 2.4.2.1
   Adenosine + phosphate ⇌ Adenine + alpha-D-Ribose 1-phosphate  (cytosol)
   Genes: HMPREF0986_02643

15. Ap4A hydrolase (AP4AH), EC 3.6.1.41
   P(1),P(4)-bis(5-adenosyl) tetraphosphate(4-) + H2O → 2 ADP + 2 H+  (cytosol)
   Genes: HMPREF0986_02719

16. 3, 5-Bisphosphate Nucleotidase (BPNT), EC 3.1.3.7, 3.1.3.97
   H2O + adenosine 3,5-bismonophosphate(4-) → AMP + phosphate  (cytosol)
   Genes: HMPREF0986_00739

17. ATPcytidine 5-Phosphotransferase (CYTDK1), EC 2.7.1.213, 2.7.1.48
   ATP + Cytidine → ADP + CMP + H+  (cytosol)
   Genes: HMPREF0986_03523

18. cytidine kinase (GTP) (CYTDK2), EC 2.7.1.213, 2.7.1.48
   Cytidine + GTP → CMP + GDP + H+  (cytosol)
   Genes: HMPREF0986_03523

19. Cytidylate Kinase (CMP) (CYTK1), EC 2.7.4.14, 2.7.4.25
   ATP + CMP ⇌ ADP + CDP  (cytosol)
   Genes: HMPREF0986_01778

20. adenylate kinase (CTP) (ADK5)
   AMP + CTP ⇌ ADP + CDP  (cytosol)
   Genes: 1127356.4.265_17.peg

21. Nucleoside-Diphosphate Kinase (ATP:CDP) (NDPK3), EC 2.7.4.6
   ATP + CDP ⇌ ADP + CTP  (cytosol)
   Genes: HMPREF0986_03054

22. dCTP deaminase (DCTPD2), EC 3.5.4.13
   CTP + H2O + H+ → Ammonium + UTP  (cytosol)
   Genes: HMPREF0986_03524

23. CTP Synthase (NH3) (CTPS1), EC 6.3.4.2
   ATP + Ammonium + UTP → ADP + CTP + 2 H+ + phosphate  (cytosol)
   Genes: HMPREF0986_01286

24. ribonucleoside-triphosphate reductase (CTP) (RNTR3), EC 1.17.4.2
   CTP + Reduced thioredoxin → dCTP + H2O + Oxidized thioredoxin  (cytosol)
   Genes: HMPREF0986_00716

25. adenylate kinase (dCTP) (ADK8)
   AMP + dCTP ⇌ ADP + dCDP  (cytosol)
   Genes: 1127356.4.265_17.peg

26. Cytidylate Kinase (dCMP) (CYTK2), EC 2.7.4.13, 2.7.4.14, 2.7.4.25
   ATP + dCMP ⇌ ADP + dCDP  (cytosol)
   Genes: HMPREF0986_01778

27. Nucleoside-Diphosphate Kinase (ATP:dCDP) (NDPK7), EC 2.7.4.6
   ATP + dCDP ⇌ ADP + dCTP  (cytosol)
   Genes: HMPREF0986_03054

28. dCTP deaminase (DCTPD), EC 3.5.4.13
   dCTP + H2O + H+ → dUTP + Ammonium  (cytosol)
   Genes: HMPREF0986_03524

29. adenylate kinase (dUTP) (ADK11)
   AMP + dUTP ⇌ ADP + dUDP  (cytosol)
   Genes: 1127356.4.265_17.peg

30. Nucleoside-Diphosphate Kinase (ATP:dUDP) (NDPK6), EC 2.7.4.6
   ATP + dUDP ⇌ ADP + dUTP  (cytosol)
   Genes: HMPREF0986_03054

31. UTPcytidine 5-phosphotransferase (CYTDK4), EC 2.7.1.48
   Cytidine + UTP → CMP + H+ + UDP  (cytosol)
   Genes: HMPREF0986_03523

32. Nucleoside-Diphosphate Kinase (ATP:UDP) (NDPK2), EC 2.7.4.6
   ATP + UDP ⇌ ADP + UTP  (cytosol)
   Genes: 1127356.4.3179_16.peg

33. ribonucleoside-triphosphate reductase (UTP) (RNTR4), EC 1.17.4.2
   Reduced thioredoxin + UTP → dUTP + H2O + Oxidized thioredoxin  (cytosol)
   Genes: HMPREF0986_00716

34. Uridine triphosphate:AMP phosphotransferase (UTPATPT), EC 2.7.4.10
   AMP + UTP ⇌ ADP + UDP  (cytosol)
   Genes: 1127356.4.265_17.peg

35. Ribonucleoside-Diphosphate Reductase (CDP) (RNDR3), EC 1.17.4.1
   CDP + Reduced thioredoxin → dCDP + H2O + Oxidized thioredoxin  (cytosol)
   Genes: HMPREF0986_03780 or ((HMPREF0986_01177 or HMPREF0986_01175 or HMPREF0986_01176) and HMPREF0986_01173 and HMPREF0986_01174) or HMPREF0986_03781

36. Deoxyguanylate Kinase (dGMP:ATP) (DGK1), EC 2.7.4.12, 2.7.4.13, 2.7.4.8
   ATP + dGMP ⇌ ADP + dGDP  (cytosol)
   Genes: HMPREF0986_00976 or HMPREF0986_04264

37. adenylate kinase (dGTP) (ADK9)
   AMP + dGTP ⇌ ADP + dGDP  (cytosol)
   Genes: 1127356.4.265_17.peg

38. Nucleoside-Diphosphate Kinase (ATP:dGDP) (NDPK5), EC 2.7.4.6
   ATP + dGDP ⇌ ADP + dGTP  (cytosol)
   Genes: HMPREF0986_03054

39. Deoxyuridine Kinase (ATP:Deoxyuridine) (DURIK1), EC 2.7.1.145, 2.7.1.21
   ATP + Deoxyuridine → ADP + dUMP + H+  (cytosol)
   Genes: HMPREF0986_04081

40. Thymidylate Synthase (TMDS), EC 2.1.1.45
   dUMP + 5,10-Methylenetetrahydrofolate → 7,8-Dihydrofolate + dTMP  (cytosol)
   Genes: 1127356.4.1388_20.peg

41. DTMP Kinase (DTMPK), EC 2.7.4.12, 2.7.4.13, 2.7.4.9
   ATP + dTMP → ADP + dTDP  (cytosol)
   Genes: HMPREF0986_01606

42. adenylate kinase (dTTP) (ADK10)
   AMP + dTTP ⇌ ADP + dTDP  (cytosol)
   Genes: 1127356.4.265_17.peg

43. Nucleoside-Diphosphate Kinase (ATP:dTDP) (NDPK4), EC 2.7.4.6
   ATP + dTDP ⇌ ADP + dTTP  (cytosol)
   Genes: HMPREF0986_03054

44. Deoxyuridine Phosphorylase (DURIPP), EC 2.4.2.1, 2.4.2.2, 2.4.2.3, 2.4.2.4
   Deoxyuridine + phosphate ⇌ 2-Deoxy-D-ribose 1-phosphate + uracil  (cytosol)
   Genes: HMPREF0986_02643

45. guanosine-5-triphosphate,3-diphosphate diphosphatase (GTPDPDP), EC 3.6.1.40
   Guanosine 3-diphosphate 5-triphosphate + H2O → H+ + phosphate + Guanosine 3,5-bis(diphosphate)  (cytosol)
   Genes: HMPREF0986_04939 or HMPREF0986_04938

46. guanosine-3,5-bis(diphosphate) 3-diphosphatase (PPGPPDP), EC 3.1.7.2
   H2O + Guanosine 3,5-bis(diphosphate) → GDP + Diphosphate  (cytosol)
   Genes: HMPREF0986_01288 or HMPREF0986_04266

47. Inosine hydrolase (INSH), EC 3.2.2.8
   H2O + Inosine → Hypoxanthine + D-ribose  (cytosol)
   Genes: HMPREF0986_03879 or HMPREF0986_02695

48. Nucleoside-Diphosphate Kinase (ATP:GDP) (NDPK1), EC 2.7.4.6
   ATP + GDP ⇌ ADP + GTP  (cytosol)
   Genes: HMPREF0986_03054

49. 5-Nucleotidase (dAMP) (NTD6), EC 3.1.3.5, 3.1.3.89
   dAMP(2-) + H2O → 2-deoxyadenosine + phosphate  (cytosol)
   Genes: HMPREF0986_00253 or HMPREF0986_00254 or HMPREF0986_04320

50. Deoxyadenosine Deaminase (DADA), EC 3.5.4.4
   2-deoxyadenosine + H2O + H+ → Deoxyinosine + Ammonium  (cytosol)
   Genes: HMPREF0986_02382

51. 5-Nucleotidase (AMP) (NTD7), EC 3.1.3.5
   AMP + H2O → Adenosine + phosphate  (cytosol)
   Genes: HMPREF0986_00253 or HMPREF0986_00254 or HMPREF0986_04320

52. 5-Nucleotidase (dGMP) (NTD8), EC 3.1.3.5, 3.1.3.89
   dGMP + H2O → Deoxyguanosine + phosphate  (cytosol)
   Genes: HMPREF0986_00254 or HMPREF0986_04320 or HMPREF0986_00253

53. Ribonucleoside-Diphosphate Reductase (ADP) (RNDR1), EC 1.17.4.1
   ADP + Reduced thioredoxin → dADP + H2O + Oxidized thioredoxin  (cytosol)
   Genes: HMPREF0986_03780 or ((HMPREF0986_01175 or HMPREF0986_01177 or HMPREF0986_01176) and HMPREF0986_01174 and HMPREF0986_01173) or HMPREF0986_03781

54. adenylate kinase (dATP) (ADK7)
   AMP + dATP ⇌ ADP + dADP  (cytosol)
   Genes: 1127356.4.265_17.peg

55. guanylate kinase (GMPdATP) (GK2), EC 2.7.4.8
   dATP + GMP ⇌ dADP + GDP  (cytosol)
   Genes: HMPREF0986_00976 or HMPREF0986_04264

56. Nucleoside-Diphosphate Kinase (ATP:dADP) (NDPK8), EC 2.7.4.6
   ATP + dADP ⇌ ADP + dATP  (cytosol)
   Genes: HMPREF0986_03054

57. ATP:AMP Phosphotransferase Ec:2.7.4.11 (r0345)
   ATP + dAMP(2-) ⇌ ADP + dADP  (cytosol)
   Genes: HMPREF0986_00246

58. Ribonucleoside-Diphosphate Reductase (GDP) (RNDR2), EC 1.17.4.1
   GDP + Reduced thioredoxin → dGDP + H2O + Oxidized thioredoxin  (cytosol)
   Genes: HMPREF0986_03780 or ((HMPREF0986_01176 or HMPREF0986_01175 or HMPREF0986_01177) and HMPREF0986_01174 and HMPREF0986_01173) or HMPREF0986_03781

59. Ribonucleoside-Diphosphate Reductase (UDP) (RNDR4), EC 1.17.4.1
   Reduced thioredoxin + UDP → dUDP + H2O + Oxidized thioredoxin  (cytosol)
   Genes: HMPREF0986_03780 or (HMPREF0986_01173 and HMPREF0986_01174 and (HMPREF0986_01177 or HMPREF0986_01175 or HMPREF0986_01176)) or HMPREF0986_03781

60. ribonucleoside-triphosphate reductase (ATP) (RNTR1), EC 1.17.4.2
   ATP + Reduced thioredoxin → dATP + H2O + Oxidized thioredoxin  (cytosol)
   Genes: HMPREF0986_00716

61. ribonucleoside-triphosphate reductase (GTP) (RNTR2), EC 1.17.4.2
   GTP + Reduced thioredoxin → dGTP + H2O + Oxidized thioredoxin  (cytosol)
   Genes: HMPREF0986_00716

62. Sulfate Adenylyltransferase (SADT), EC 2.7.7.4
   ATP + H+ + sulfate → 5-adenylyl sulfate(2-) + Diphosphate  (cytosol)
   Genes: 1127356.4.1299_9.peg or 1127356.4.1300_10.peg

63. Adenylyl-Sulfate Kinase (ADSK), EC 2.7.1.25
   5-adenylyl sulfate(2-) + ATP → ADP + H+ + Phosphoadenosine phosphosulfate  (cytosol)
   Genes: 1127356.4.1298.peg

64. Thymidine Kinase (ATP:Thymidine) (TMDK1), EC 2.7.1.145, 2.7.1.21
   ATP + Thymidine → ADP + dTMP + H+  (cytosol)
   Genes: HMPREF0986_04081

65. UMP Kinase (UMPK), EC 2.7.4.14, 2.7.4.22, 2.7.4.4
   ATP + UMP ⇌ ADP + UDP  (cytosol)

66. Adenylosuccinate Synthase (ADSS), EC 6.3.4.4
   L-aspartate + GTP + IMP → N6-(1,2-Dicarboxyethyl)-AMP + GDP + 2 H+ + phosphate  (cytosol)
   Genes: 1127356.4.824.peg or 1127356.4.825.peg

67. ITPcytidine 5-phosphotransferase (CYTDK3), EC 2.7.4.14
   Cytidine + ITP(3-) → CMP + H+ + IDP(3-)  (cytosol)
   Genes: HMPREF0986_01778

68. Nucleoside-Diphosphate Kinase (ATP:IDP) (NDPK9), EC 2.7.4.6
   ATP + IDP(3-) ⇌ ADP + ITP(3-)  (cytosol)
   Genes: HMPREF0986_03054

69. Guanylate Kinase (GMP:ATP) (GK1), EC 2.7.4.8
   ATP + GMP ⇌ ADP + GDP  (cytosol)
   Genes: HMPREF0986_00976 or HMPREF0986_04264

70. GMP Reductase (GMPR), EC 1.7.1.7
   GMP + 2 H+ + NADPH → IMP + NADP+ + Ammonium  (cytosol)
   Genes: 1127356.4.2896.peg

71. IMP Dehydrogenase (IMPD), EC 1.1.1.205
   H2O + IMP + NAD+ → H+ + NADH + Xanthosine 5-phosphate  (cytosol)
   Genes: 1127356.4.3161_19.peg

72. GMP Synthase (GMPS2), EC 6.3.5.2
   ATP + L-glutamine + H2O + Xanthosine 5-phosphate → AMP + L-glutamate + GMP + 2 H+ + Diphosphate  (cytosol)
   Genes: 1127356.4.3162_17.peg

73. 5-Nucleotidase (GMP) (NTD9), EC 3.1.3.5
   GMP + H2O → Guanosine + phosphate  (cytosol)
   Genes: HMPREF0986_00254 or HMPREF0986_04320 or HMPREF0986_00253

74. Guanosine ribohydrolase (GNNUC), EC 3.2.2.1
   Guanosine + H2O → Guanine + D-ribose  (cytosol)
   Genes: HMPREF0986_02695 or HMPREF0986_03879

75. guanosine kinase (GSNK), EC 2.7.1.73
   ATP + Guanosine → ADP + GMP + H+  (cytosol)
   Genes: HMPREF0986_00249

76. 5-Nucleotidase (XMP) (NTD10), EC 3.1.3.5
   H2O + Xanthosine 5-phosphate → phosphate + xanthosine  (cytosol)
   Genes: HMPREF0986_00253 or HMPREF0986_00254 or HMPREF0986_04320

77. Xanthosine hydrolase (XTSNH), EC 3.2.2.8
   H2O + xanthosine → D-ribose + Xanthine  (cytosol)
   Genes: HMPREF0986_02695 or HMPREF0986_03879

Genes: HMPREF0986_00740, HMPREF0986_04640, 1127356.4.265_17.peg, HMPREF0986_00246, HMPREF0986_04914, HMPREF0986_02042, HMPREF0986_02024, 1127356.4.1298.peg, 1127356.4.824.peg, 1127356.4.825.peg, HMPREF0986_03613, HMPREF0986_02719, HMPREF0986_00739, HMPREF0986_01286, HMPREF0986_03523, HMPREF0986_01778, HMPREF0986_02382, HMPREF0986_03524, HMPREF0986_00976, HMPREF0986_04264, HMPREF0986_01606, HMPREF0986_04081, HMPREF0986_02643, 1127356.4.2896.peg, 1127356.4.3162_17.peg, HMPREF0986_02695, HMPREF0986_03879, HMPREF0986_00249, HMPREF0986_04939, HMPREF0986_04938, HMPREF0986_00042, HMPREF0986_00041, HMPREF0986_01391, HMPREF0986_01392, HMPREF0986_01393, 1127356.4.3161_19.peg, HMPREF0986_03054, 1127356.4.3179_16.peg, HMPREF0986_00253, HMPREF0986_00254, HMPREF0986_04320, HMPREF0986_01288, HMPREF0986_04266, HMPREF0986_03780, HMPREF0986_01175, HMPREF0986_01177, HMPREF0986_01176, HMPREF0986_01174, HMPREF0986_01173, HMPREF0986_03781, HMPREF0986_00716, 1127356.4.1299_9.peg, 1127356.4.1300_10.peg, 1127356.4.1388_20.peg